Pathway: Chloroalkane and chloroalkene degradation - Thermotoga maritima Tma100
KEGG pathway tmq00625
Organism: Thermotoga maritima Tma100 (Prokaryotes > Bacteria > Thermotogota > Thermotoga)
Derived from the reference map by orthology, which does not show that the pathway is active here.
Class: Metabolism > Xenobiotics biodegradation and metabolism

[Reactions]
trans-3-Chloro-2-propene-1-ol => trans-3-Chloroallyl aldehyde. trans-3-Chloro-2-propene-1-ol + NAD+ <=> trans-3-Chloroallyl aldehyde + NADH + H+ (R05233, EC 1.1.1.1). Catalysed by alcohol dehydrogenase: THMB_0107, THMB_0942.
cis-3-Chloro-2-propene-1-ol => cis-3-Chloroallyl aldehyde. cis-3-Chloro-2-propene-1-ol + NAD+ <=> cis-3-Chloroallyl aldehyde + NADH + H+ (R05234, EC 1.1.1.1). Catalysed by alcohol dehydrogenase: THMB_0107, THMB_0942.
